A KEGG organism pathway
Organism: Wolbachia endosymbiont of Culex quinquefasciatus Pel (Prokaryotes > Bacteria > Alphaproteobacteria > Wolbachia)
Genes are placed on KEGG's reference pathway by orthology. The organism may not use every step.

Reactions
D-Mannose 6-phosphate <=> D-Mannose 1-phosphate (R01818, EC 5.4.2.8). Catalysed by phosphomannomutase: WP1131.
D-Fructose 1,6-bisphosphate => D-Fructose 6-phosphate. D-Fructose 1,6-bisphosphate + H2O <=> D-Fructose 6-phosphate + Orthophosphate (R00762, EC 3.1.3.11). Catalysed by fructose-1,6-bisphosphatase II: glpX (WP0071).
D-Fructose 1,6-bisphosphate <=> D-Glyceraldehyde 3-phosphate. D-Fructose 1,6-bisphosphate <=> Glycerone phosphate + D-Glyceraldehyde 3-phosphate (R01068, EC 4.1.2.13). Catalysed by fructose-bisphosphate aldolase, class I: fba (WP1081).
D-Glyceraldehyde 3-phosphate <=> Glycerone phosphate (R01015, EC 5.3.1.1). Catalysed by triosephosphate isomerase (TIM): tpiA (WP0532).
D-Fructose 1-phosphate <=> Glycerone phosphate + D-Glyceraldehyde (R02568, EC 4.1.2.13). Catalysed by fructose-bisphosphate aldolase, class I: fba.

Name of this pathway: Fructose and mannose metabolism - Wolbachia endosymbiont of Culex quinquefasciatus Pel
KEGG pathway wpi00051
Class: Metabolism > Carbohydrate metabolism
